Core_model_1_0_0_alpha (Toepfer-Lab/C3-C4_spectrum): L-isoleucine biosynthesis I (from threonine)
Organism: an organism or community that the file does not name
6 reactions.

1. BRANCHED-CHAINAMINOTRANSFERILEU-RXN:Branched-chain amino acid aminotransferase (BRANCHED_CHAINAMINOTRANSFERILEU_RXN_m), EC 2.6.1.42
   2-KETOGLUTARATE + L-Isoleucine <-> L-Glutamate + 2-KETO-3-METHYL-VALERATE  (mitochondrion)

2. BRANCHED-CHAINAMINOTRANSFERILEU-RXN:Branched-chain amino acid aminotransferase (BRANCHED_CHAINAMINOTRANSFERILEU_RXN_p), EC 2.6.1.42
   L-Isoleucine + 2-KETOGLUTARATE <-> L-Glutamate + 2-KETO-3-METHYL-VALERATE  (plastid)

3. THREDEHYD-RXN:Threonine dehydratase (THREDEHYD_RXN_p), EC 4.3.1.19
   L-Threonine -> 2-OXOBUTANOATE + NH3  (plastid)

4. ACETOOHBUTSYN-RXN:Acetolactate synthase (ACETOOHBUTSYN_RXN_p), EC 2.2.1.6
   H+ + Pyruvate + 2-OXOBUTANOATE -> 2-ACETO-2-HYDROXY-BUTYRATE + CARBON-DIOXIDE  (plastid)

5. ACETOOHBUTREDUCTOISOM-RXN:Ketol-acid reductoisomerase (ACETOOHBUTREDUCTOISOM_RXN_p), EC 1.1.1.86
   H+ + 2-ACETO-2-HYDROXY-BUTYRATE + NADPH -> NADP + 1-KETO-2-METHYLVALERATE  (plastid)

6. DIHYDROXYMETVALDEHYDRAT-RXN:Dihydroxy-acid dehydratase (DIHYDROXYMETVALDEHYDRAT_RXN_p), EC 4.2.1.9
   1-KETO-2-METHYLVALERATE -> H2O + 2-KETO-3-METHYL-VALERATE  (plastid)